One subsystem of 1952454.0 (lanl/friendlyNets), a genome-scale metabolic model of Prevotellaceae bacterium UBA1633: 55 reactions and 29 genes.
The model file names no subsystems; reactions are grouped by the subsystem or pathway that their identifiers have in BiGG, VMH, KEGG or MetaCyc, so a group may be only a fragment of its pathway.

- ATP + CMP + H+ <=> ADP + CDP in the cytosol. ATP:CMP phosphotransferase (EC 2.7.4.14, 2.7.4.25), encoded by MCI7777084.1.
- ATP + CDP <=> ADP + CTP in the cytosol. ATP:CDP phosphotransferase (EC 2.7.4.6), encoded by MCI7777768.1.
- trdrd + CTP => trdox + H2O + dCTP in the cytosol. 2'-Deoxyuridine 5'-triphosphate:oxydized-thioredoxin 2'-oxidoreductase (EC 1.17.4.2), encoded by MCI7777886.1.
- dCDP + ATP <=> dCTP + ADP in the cytosol. ATP:dCDP phosphotransferase (EC 2.7.4.6), encoded by MCI7777768.1.
- Cytidine + dCTP <=> CMP + H+ + dCDP in the cytosol. dCTP:cytidine 5'-phosphotransferase (EC 2.7.1.48), encoded by MCI7777281.1 or MCI7777019.1.
- dCMP + ATP + H+ <=> ADP + dCDP in the cytosol. ATP:dCMP phosphotransferase (EC 2.7.4.14, 2.7.4.25), encoded by MCI7777084.1.
- Uridine + dCTP <=> H+ + UMP + dCDP in the cytosol. dCTP:uridine 5'-phosphotransferase (EC 2.7.1.48), encoded by MCI7777281.1 or MCI7777019.1.
- dATP + Uridine <=> dADP + H+ + UMP in the cytosol. dATP:uridine 5'-phosphotransferase (EC 2.7.1.48), encoded by MCI7777281.1 or MCI7777019.1.
- H2O + UMP => Phosphate + Uridine in the cytosol. Uridine 5'-monophosphate phosphohydrolase (EC 3.1.3.5), encoded by MCI7776295.1 or MCI7776294.1 or MCI7777802.1.
- Uridine + TTP => H+ + UMP + dTDP in the cytosol. dTTP:uridine 5'-phosphotransferase (EC 2.7.1.48), encoded by MCI7777281.1 or MCI7777019.1.
- dGTP + Uridine <=> H+ + UMP + dGDP in the cytosol. dGTP:uridine 5'-phosphotransferase (EC 2.7.1.48), encoded by MCI7777281.1 or MCI7777019.1.
- ATP + H+ + UMP <=> ADP + UDP in the cytosol. ATP:UMP phosphotransferase (EC 2.7.4.14, 2.7.4.22, 2.7.4.4), encoded by MCI7777431.1.
- Uridine + dUTP <=> H+ + UMP + dUDP in the cytosol. dUTP:uridine 5'-phosphotransferase (EC 2.7.1.48), encoded by MCI7777281.1 or MCI7777019.1.
- ITP + Uridine <=> H+ + IDP + UMP in the cytosol. ITP:uridine 5'-phosphotransferase (EC 2.7.1.48), encoded by MCI7777019.1.
- ITP + Cytidine <=> IDP + CMP + H+ in the cytosol. ITP:cytidine 5'-phosphotransferase (EC 2.7.1.48), encoded by MCI7777019.1.
- dUTP + Cytidine <=> dUDP + CMP + H+ in the cytosol. dUTP:cytidine 5'-phosphotransferase (EC 2.7.1.48), encoded by MCI7777281.1 or MCI7777019.1.
- ATP + dUDP <=> ADP + dUTP in the cytosol. ATP:dUDP phosphotransferase (EC 2.7.4.6), encoded by MCI7777768.1.
- H2O + dUTP => PPi + 2 H+ + dUMP in the cytosol. dUTP nucleotidohydrolase (EC 3.6.1.19, 3.6.1.23), encoded by MCI7776703.1.
- H2O + dUMP => Phosphate + Deoxyuridine in the cytosol. 2'-Deoxyuridine 5'-monophosphate phosphohydrolase (EC 3.1.3.5), encoded by MCI7777802.1 or MCI7776295.1 or MCI7776294.1 or MCI7777802.1.
- ATP + Deoxyuridine => ADP + H+ + dUMP in the cytosol. ATP:deoxyuridine 5'-phosphotransferase (EC 2.7.1.21), encoded by MCI7775987.1.
- 5-10-Methylenetetrahydrofolate + dUMP => dTMP + Dihydrofolate in the cytosol. 5,10-Methylenetetrahydrofolate:dUMP C-methyltransferase (EC 2.1.1.45), encoded by MCI7777096.1.
- dTMP + H2O => Phosphate + Thymidine in the cytosol. Thymidylate 5'-phosphohydrolase (EC 3.1.3.35, 3.1.3.5), encoded by MCI7777802.1 or MCI7776295.1 or MCI7776294.1.
- ATP + Thymidine => ADP + H+ + dTMP in the cytosol. ATP:thymidine 5'-phosphotransferase (EC 2.7.1.21), encoded by MCI7775987.1.
- ATP + H+ + dTMP => ADP + dTDP in the cytosol. ATP:dTMP phosphotransferase (EC 2.7.4.12, 2.7.4.13, 2.7.4.9), no gene assigned.
- ATP + dTDP <=> ADP + TTP in the cytosol. ATP:dTDP phosphotransferase (EC 2.7.4.6), encoded by MCI7777768.1.
- TTP + Cytidine => CMP + H+ + dTDP in the cytosol. dTTP:cytidine 5'-phosphotransferase (EC 2.7.1.48), encoded by MCI7777281.1 or MCI7777019.1.
- Phosphate + Deoxyuridine <=> Uracil + deoxyribose-1-phosphate in the cytosol. deoxyuridine:orthophosphate 2-deoxy-D-ribosyltransferase (EC 2.4.2.1, 2.4.2.23, 2.4.2.3), encoded by MCI7776329.1 or MCI7777169.1.
- Uracil + PRPP => PPi + H+ + UMP in the cytosol. UMP:diphosphate phospho-alpha-D-ribosyltransferase (EC 2.4.2.9), encoded by MCI7776932.1.
- dGTP + Cytidine <=> CMP + H+ + dGDP in the cytosol. dGTP:cytidine 5'-phosphotransferase (EC 2.7.1.48), encoded by MCI7777281.1 or MCI7777019.1.
- UTP + Uridine => UDP + H+ + UMP in the cytosol. UTP:uridine 5'-phosphotransferase (EC 2.7.1.48), encoded by MCI7777281.1 or MCI7777019.1.
- GTP + Uridine => GDP + H+ + UMP in the cytosol. GTP:uridine 5'-phosphotransferase (EC 2.7.1.48), encoded by MCI7777019.1.
- ATP + Uridine => ADP + H+ + UMP in the cytosol. ATP:uridine 5'-phosphotransferase (EC 2.7.1.48), encoded by MCI7777019.1.
- dATP + Cytidine <=> CMP + H+ + dADP in the cytosol. dATP:cytidine 5'-phosphotransferase (EC 2.7.1.48), encoded by MCI7777281.1 or MCI7777019.1.
- NADPH + H+ + trdox <=> NADP + trdrd in the cytosol. NADPH:oxidized-thioredoxin oxidoreductase (EC 1.6.4.5, 1.8.1.9), encoded by MCI7775951.1.
- UTP + trdrd => H2O + dUTP + trdox in the cytosol. 2'-Deoxyuridine 5'-triphosphate:oxydized-thioredoxin 2'-oxidoreductase (EC 1.17.4.2), encoded by MCI7777886.1.
- H2O + CTP => PPi + CMP + 2 H+ in the cytosol. CTP diphosphohydrolase (diphosphate-forming) (EC 3.6.1.-, 3.6.1.65, 3.6.1.8), encoded by MCI7777848.1.
- 2'-Deoxy-5-hydroxymethylcytidine-5'-diphosphate + ATP => 2'-Deoxy-5-hydroxymethylcytidine-5'-triphosphate + ADP in the cytosol. ATP:2'-deoxy-5-hydroxymethylcytidine-5'-diphosphate phosphotransferase (EC 2.7.4.6), encoded by MCI7777768.1.
- H2O + dCMP => Deoxycytidine + Phosphate in the cytosol. 2'-Deoxycytidine 5'-monophosphate phosphohydrolase (EC 3.1.3.-, 3.1.3.5), encoded by MCI7777802.1 or MCI7776295.1 or MCI7776294.1.
- H2O + H+ + Deoxycytidine => NH3 + Deoxyuridine in the cytosol. Deoxycytidine aminohydrolase (EC 3.5.4.14, 3.5.4.5), encoded by MCI7776358.1.
- H2O + H+ + dCMP => dUMP + NH3 in the cytosol. dCMP aminohydrolase (EC 3.5.4.12), encoded by MCI7777182.1.
- S-Dihydroorotate + H2O <=> N-Carbamoyl-L-aspartate + H+ in the cytosol. (S)-Dihydroorotate amidohydrolase (EC 3.5.2.3), encoded by MCI7777952.1.
- H2O + CMP => Phosphate + Cytidine in the cytosol. Cytidine-5'-monophosphate phosphohydrolase (EC 3.1.3.5, 3.1.3.91), encoded by MCI7777802.1 or MCI7776295.1 or MCI7776294.1.
- GTP + Cytidine => GDP + CMP + H+ in the cytosol. GTP:cytidine 5'-phosphotransferase (EC 2.7.1.-, 2.7.1.48), encoded by MCI7777019.1.
- ATP + Cytidine => ADP + CMP + H+ in the cytosol. ATP:cytidine 5'-phosphotransferase (EC 2.7.1.-, 2.7.1.213, 2.7.1.48), encoded by MCI7777019.1.
- UTP + Cytidine => UDP + CMP + H+ in the cytosol. UTP:cytidine 5'-phosphotransferase (EC 2.7.1.48), encoded by MCI7777019.1.
- H2O + H+ + Cytidine => NH3 + Uridine in the cytosol. Cytidine aminohydrolase (EC 3.5.4.5), encoded by MCI7776358.1.
- H2O + 2 ATP + L-Glutamine + H2CO3 => 2 ADP + Phosphate + L-Glutamate + 2 H+ + Carbamoylphosphate in the cytosol. hydrogen-carbonate:L-glutamine amido-ligase (ADP-forming, carbamate-phosphorylating) (EC 6.3.5.5), encoded by MCI7776088.1 and MCI7776087.1.
- L-Aspartate + Carbamoylphosphate => Phosphate + H+ + N-Carbamoyl-L-aspartate in the cytosol. Carbamoyl-phosphate:L-aspartate carbamoyltransferase (EC 2.1.3.2), encoded by MCI7777691.1 or MCI7777692.1.
- NAD + S-Dihydroorotate <=> NADH + H+ + Orotate in the cytosol. (S)-dihydroorotate:NAD+ oxidoreductase (EC 1.3.1.14, 1.3.3.2), encoded by MCI7776008.1 or MCI7776007.1.
- Orotate + PRPP => PPi + H+ + Orotidylic acid in the cytosol. Orotidine-5'-phosphate:diphosphate phospho-alpha-D-ribosyl-transferase (EC 2.4.2.10), encoded by MCI7776193.1.
- Orotidylic acid + H+ => UMP + CO2 in the cytosol. orotidine-5'-phosphate carboxy-lyase (UMP-forming) (EC 4.1.1.23), encoded by MCI7776768.1.
- ATP + UDP <=> ADP + UTP in the cytosol. ATP:UDP phosphotransferase (EC 2.7.4.6), encoded by MCI7777768.1.
- UTP + H2O => PPi + 2 H+ + UMP in the cytosol. Uridine triphosphate pyrophosphohydrolase (EC 3.6.1.19, 3.6.1.8), encoded by MCI7777848.1.
- H2O + ATP + L-Glutamine + UTP => ADP + Phosphate + L-Glutamate + CTP + 2 H+ in the cytosol. UTP:L-glutamine amido-ligase (ADP-forming) (EC 6.3.4.2), encoded by MCI7777623.1.
- ATP + NH3 + UTP => ADP + Phosphate + CTP + 2 H+ in the cytosol. UTP:ammonia ligase(ADP-forming) (EC 6.3.4.2), encoded by MCI7777623.1.

Genes: MCI7777084.1, MCI7777768.1, MCI7777281.1, MCI7777019.1, MCI7777802.1, MCI7776295.1, MCI7776294.1, MCI7777886.1, MCI7776768.1, MCI7777182.1, MCI7776193.1, MCI7777952.1, MCI7777848.1, MCI7775987.1, MCI7776932.1, MCI7777623.1, MCI7777691.1, MCI7777692.1, MCI7776088.1, MCI7776087.1, MCI7776008.1, MCI7776007.1, MCI7776358.1, MCI7777431.1, MCI7776329.1, MCI7777169.1, MCI7776703.1, MCI7775951.1, MCI7777096.1

Subsystem: Pyrimidine metabolism